Steroid metabolism in Homo sapiens
Subsystem of smallmodel (opencobra/cobratoolbox), a genome-scale metabolic model of Homo sapiens. It holds 11 reactions and 10 genes.

1. Cytochrome P450 11A1, Mitochondrial [Precursor] (P45011A1m)
   2 O2 + Nicotinamide adenine dinucleotide phosphate - reduced + Chsterol c => 2 H2O + Nicotinamide adenine dinucleotide phosphate + 4-Methylpentanal + Prgnlone c  (mitochondrion)
   Genes: CYP11A1

2. Steroid 11-Beta-Hydroxylase (P45011B11m)
   11-Deoxycorticosterone + O2 + Nicotinamide adenine dinucleotide phosphate - reduced => H2O + Nicotinamide adenine dinucleotide phosphate + Corticosterone  (mitochondrion)
   Genes: CYP11B1

3. Corticosterone 18-Monooxygenase (HMR_2010)
   O2 + Nicotinamide adenine dinucleotide phosphate - reduced + Corticosterone => H2O + Nicotinamide adenine dinucleotide phosphate + 18-Hydroxycorticosterone  (mitochondrion)
   Genes: CYP11B2

4. Corticosterone 18-Monooxygenase (HMR_2011)
   O2 + Nicotinamide adenine dinucleotide phosphate - reduced + 18-Hydroxycorticosterone => 2 H2O + Nicotinamide adenine dinucleotide phosphate + Aldstrn c  (mitochondrion)
   Genes: CYP11B2

5. Steroid 11-Beta-Hydroxylase (P45011B12m), EC 1.14.15.4
   11docrtsl c + O2 + Nicotinamide adenine dinucleotide phosphate - reduced => H2O + Nicotinamide adenine dinucleotide phosphate + Crtsl c  (mitochondrion)
   Genes: CYP11B1

6. Steroid 11-Beta-Hydroxylase (P45011B21m)
   11-Deoxycorticosterone + 2 O2 + Nicotinamide adenine dinucleotide phosphate - reduced => 2 H2O + Nicotinamide adenine dinucleotide phosphate + Aldstrn c  (mitochondrion)
   Genes: CYP11B2

7. HMR 1927 (HMR_1927)
   O2 + Nicotinamide adenine dinucleotide phosphate - reduced + Chsterol c => H2O + Nicotinamide adenine dinucleotide phosphate + Cholest-5-En-3Beta,22R-Diol  (mitochondrion)
   Genes: COQ6 or CYP2E1 or CYP4V2

8. 22Beta-Hydroxycholesterol:Oxygen Oxidoreductase (Side-Chain-Cleaving) (HMR_1928)
   O2 + Nicotinamide adenine dinucleotide phosphate - reduced + Cholest-5-En-3Beta,22R-Diol => H2O + Nicotinamide adenine dinucleotide phosphate + Cholest-5-En-3Beta,20R,22R-Triol  (mitochondrion)
   Genes: CYP11A1

9. 20Alpha, 22Beta-Dihydroxycholesterol, Ferredoxin:Oxygen Oxidoreductase (Side-Chain-Cleaving) (HMR_1929)
   O2 + Nicotinamide adenine dinucleotide phosphate - reduced + Cholest-5-En-3Beta,20R,22R-Triol => 2 H2O + Nicotinamide adenine dinucleotide phosphate + 4-Methylpentanal + Prgnlone c  (mitochondrion)
   Genes: CYP11A1

10. 3Alpha, 7Alpha, 12Alpha-Trihydroxy-5Beta-Cholest-24-Enoyl Coenzyme A Hydratase (HMR_1644)
   H2O + 3alpha,7alpha,12alpha-Trihydroxy-5beta-cholest-24-enoyl-CoA => 3alpha,7alpha,12alpha,24-Tetrahydroxy-5beta-cholestanoyl-CoA  (mitochondrion)
   Genes: HSD17B4

11. 3-Hydroxyacyl Coenzyme A Dehydrogenase (HMR_1651)
   Nicotinamide adenine dinucleotide + 3alpha,7alpha,12alpha,24-Tetrahydroxy-5beta-cholestanoyl-CoA <=> Nicotinamide adenine dinucleotide - reduced + 3alpha,7alpha,12alpha-Trihydroxy-5beta-24-oxocholestanoyl-CoA  (mitochondrion)
   Genes: HSD17B10 or HADHA or HADH